One subsystem of Path2Models BMID000000141446, a genome-scale metabolic model of Yersinia pseudotuberculosis serotype O:1b (strain IP 31758): 17 reactions and 25 genes.
The model assigns no subsystems; reactions are grouped by the KEGG pathway of their KEGG reaction, so a group may be only a fragment of its pathway. Arrows are two-way because the pipeline did not curate directions.

- H(+) + L-glutamine zwitterion + ADP + phosphate ⇌ NH4(+) + ATP + L-glutamate in the intracellular. L-Glutamate:ammonia ligase (ADP-forming) (EC 6.3.1.2), encoded by YpsIP31758_0027 or YpsIP31758_0822 or YpsIP31758_2143 or MetaCyc_GH71_30_MONOMER.
- H(+) + 2-oxoglutarate + L-glutamine zwitterion + NADPH ⇌ NADP(+) + 2 L-glutamate in the intracellular. L-Glutamate:NADP+ oxidoreductase (transaminating) (EC 1.4.1.13), encoded by YpsIP31758_0465 or YpsIP31758_0466 or YpsIP31758_2560 or YpsIP31758_4036 or YpsIP31758_2913 or MetaCyc_GH71_479_MONOMER or MetaCyc_GH71_480_MONOMER.
- H(+) + NADH(2-) + 2-oxoglutarate + L-glutamine zwitterion ⇌ NAD(+) + 2 L-glutamate in the intracellular. L-glutamate:NAD+ oxidoreductase (transaminating) (EC 1.4.1.14), encoded by YpsIP31758_0465 or YpsIP31758_0466 or YpsIP31758_2560 or YpsIP31758_4036 or YpsIP31758_2913.
- H2O + NADP(+) + L-glutamate ⇌ H(+) + NH4(+) + 2-oxoglutarate + NADPH in the intracellular. L-Glutamate:NADP+ oxidoreductase (deaminating) (EC 1.4.1.13, 1.4.1.2, 1.4.1.3, 1.4.1.4), encoded by YpsIP31758_4036 or YpsIP31758_0465 or YpsIP31758_0466 or YpsIP31758_2560 or MetaCyc_GH71_479_MONOMER or MetaCyc_GH71_480_MONOMER or MetaCyc_GH71_4142_MONOMER.
- H2O + NAD(+) + L-glutamate ⇌ H(+) + NADH(2-) + NH4(+) + 2-oxoglutarate in the intracellular. L-glutamate:NAD+ oxidoreductase (deaminating) (EC 1.4.1.2, 1.4.1.3, 1.4.1.4), encoded by YpsIP31758_4036 or YpsIP31758_0465 or YpsIP31758_0466 or YpsIP31758_2560.
- 5 H(+) + 3 NADH(2-) + nitrite ⇌ NH4(+) + 2 H2O + 3 NAD(+) in the intracellular. NIRBD-RXN.c (EC 1.6.6.-, 1.7.1.4), encoded by YpsIP31758_3956 or YpsIP31758_3957.
- H(+) + NADH(2-) + nitrate ⇌ nitrite + H2O + NAD(+) in the intracellular. nitrite:NAD+ oxidoreductase (EC 1.17.3.2, 1.7.1.1, 1.7.1.2), encoded by YpsIP31758_1273 or YpsIP31758_1274.
- 2 H(+) + NADH(2-) + hydroxylamine ⇌ NH4(+) + H2O + NAD(+) in the intracellular. ammonia:NAD+ oxidoreductase (EC 1.7.1.10, 1.7.99.1), encoded by MetaCyc_GH71_2675_MONOMER.
- 5 H(+) + nitrite + 3 NADPH ⇌ NH4(+) + 2 H2O + 3 NADP(+) in the intracellular. Nitrite reductase (NAD(P)H) (EC 1.7.1.4), encoded by YpsIP31758_3956 or YpsIP31758_3957 or MetaCyc_GH71_4061_MONOMER or MetaCyc_GH71_4062_MONOMER.
- H(+) + nitrate + NADPH ⇌ nitrite + H2O + NADP(+) in the intracellular. nitrite:NADP+ oxidoreductase (EC 1.7.1.1, 1.7.1.2, 1.7.1.3), encoded by YpsIP31758_1273 or YpsIP31758_1274.
- nitrite + H2O + an oxidized electron acceptor ⇌ nitrate + AH2 in the intracellular. nitrite:acceptor oxidoreductase (EC 1.7.99.4), encoded by YpsIP31758_1273 or YpsIP31758_1274 or MetaCyc_GH71_1306_MONOMER.
- nitrite + 2 oxidized ferredoxin + H2O ⇌ 2 reduced ferredoxin + nitrate in the intracellular. nitrite:ferredoxin oxidoreductase (EC 1.7.7.2), encoded by YpsIP31758_1273 or YpsIP31758_1274.
- 8 H(+) + 8 reduced ferredoxin + 16 H2O + 16 ATP + dinitrogen ⇌ 2 NH4(+) + 8 oxidized ferredoxin + 16 ADP + 16 phosphate + H2 in the intracellular. reduced ferredoxin:dinitrogen oxidoreductase (ATP-hydrolysing) (EC 1.18.6.1), encoded by YpsIP31758_2901.
- 7 H(+) + nitrite + 6 reduced ferredoxin ⇌ NH4(+) + 6 oxidized ferredoxin + 2 H2O in the intracellular. Ammonia:ferredoxin oxidoreductase (EC 1.7.7.1), encoded by YpsIP31758_3956 or YpsIP31758_3957.
- H2O + ATP + 6 a reduced flavodoxin + dinitrogen ⇌ 2 NH4(+) + 6 an oxidized flavodoxin + ADP + phosphate in the intracellular. Reduced flavodoxin:dinitrogen oxidoreductase (ATP-hydrolysing) (EC 1.19.6.1), encoded by YpsIP31758_2901.
- 6 H(+) + nitrite + 6 ferrocytochrome c ⇌ NH4(+) + 2 H2O + 6 ferricytochrome c in the intracellular. ammonia:ferricytochrome-c oxidoreductase (EC 1.7.2.2), encoded by YpsIP31758_3956 or YpsIP31758_3957.
- H(+) + bicarbonate ⇌ CO(2) + H2O in the intracellular. carbonate hydro-lyase (carbon-dioxide-forming) (EC 1.6.5.4, 4.2.1.1), encoded by YpsIP31758_0950 or YpsIP31758_3350 or MetaCyc_GH71_971_MONOMER or MetaCyc_GH71_3438_MONOMER.

Genes: YpsIP31758_0465, YpsIP31758_0466, YpsIP31758_2560, YpsIP31758_4036, YpsIP31758_2913, MetaCyc_GH71_479_MONOMER, MetaCyc_GH71_480_MONOMER, MetaCyc_GH71_4142_MONOMER, YpsIP31758_0027, YpsIP31758_0822, YpsIP31758_2143, MetaCyc_GH71_30_MONOMER, YpsIP31758_1273, YpsIP31758_1274, MetaCyc_GH71_1306_MONOMER, YpsIP31758_3956, YpsIP31758_3957, MetaCyc_GH71_4061_MONOMER, MetaCyc_GH71_4062_MONOMER, YpsIP31758_0950, YpsIP31758_3350, MetaCyc_GH71_971_MONOMER, MetaCyc_GH71_3438_MONOMER, YpsIP31758_2901, MetaCyc_GH71_2675_MONOMER

Subsystem: Nitrogen metabolism